One subsystem of Gut microbiome atlas model msp_0564, a genome-scale metabolic model of [Fusobacterium] sp. CAG:439 (metagenomic species pangenome msp_0564): 3 reactions.
The model file names no subsystems; reactions are grouped by the subsystem or pathway that their identifiers have in BiGG, VMH, KEGG or MetaCyc, so a group may be only a fragment of its pathway.

reaction | equation | compartment | EC | gene rule | PMID
L-Glutamate racemase | L-Glutamate ⇌ D-Glutamate | cytosol | 5.1.1.3 | - | -
UDP-N-acetylmuramoyl-L-alanine:D-glutamate ligase(ADP-forming) | ATP + D-Glutamate + UDP-N-acetylmuramoyl-L-alanine → ADP + Phosphate + H+ + UDP-N-acetylmuramoyl-L-alanyl-D-glutamate | cytosol | 6.3.2.9 | - | -
UDP-N-acetylmuramate:L-alanine ligase (ADP-forming) | ATP + L-Alanine + UDP-MurNAc → ADP + Phosphate + H+ + UDP-N-acetylmuramoyl-L-alanine | cytosol | 6.3.2.8 | - | -

Subsystem: D-Glutamine and D-glutamate metabolism